Lactobacillus salivarius strain 609_LSAL (Tjmoutinho/Lactobacillus): Glycolysis / Gluconeogenesis
Organism: Ligilactobacillus salivarius
23 reactions and 28 genes.
The model file names no subsystems; reactions are grouped by the subsystem or pathway that their identifiers have in BiGG, VMH, KEGG or MetaCyc, so a group may be only a fragment of its pathway.

- ATP + Oxaloacetate => ADP + CO2 + Phosphoenolpyruvate in the cytosol. ATP:oxaloacetate carboxy-lyase (transphosphorylating;phosphoenolpyruvate-forming) (EC 4.1.1.49), encoded by 1624_._26_._peg_._1021.
- Oxaloacetate + ITP <=> CO2 + Phosphoenolpyruvate + IDP in the cytosol. ITP:oxaloacetate carboxy-lyase (adding ITP; phosphoenolpyruvate-forming) (EC 4.1.1.32), encoded by 1624_._26_._peg_._257.
- ATP + Pyruvate <=> ADP + Phosphoenolpyruvate + H+ in the cytosol. ATP:pyruvate 2-O-phosphotransferase (EC 2.7.1.40), encoded by 1624_._26_._peg_._398.
- 2-Phospho-D-glycerate <=> H2O + Phosphoenolpyruvate in the cytosol. 2-phospho-D-glycerate hydro-lyase (phosphoenolpyruvate-forming) (EC 4.2.1.11), encoded by 1624_._26_._peg_._738.
- H2O + Salicin-6P => beta-D-Glucose 6-phosphate + Saligenin in the cytosol. Salicin 6-phosphate glucohydrolase (EC 3.2.1.86), encoded by 1624_._26_._peg_._1457 or 1624_._26_._peg_._1457.
- beta-D-Glucose 6-phosphate <=> D-fructose-6-phosphate in the cytosol. beta-D-Glucose 6-phosphate ketol-isomerase (EC 5.3.1.9), encoded by 1624_._26_._peg_._100.
- ATP + beta-D-Glucose <=> ADP + H+ + beta-D-Glucose 6-phosphate in the cytosol. ATP:beta-D-glucose 6-phosphotransferase (EC 2.7.1.1, 2.7.1.2), encoded by 1624_._26_._peg_._156.
- D-glucose-6-phosphate <=> beta-D-Glucose 6-phosphate in the cytosol. alpha-D-Glucose 6-phosphate ketol-isomerase (EC 5.1.3.15, 5.3.1.9), encoded by 1624_._26_._peg_._100.
- NAD + Phosphate + Glyceraldehyde3-phosphate <=> NADH + H+ + 1,3-Bisphospho-D-glycerate in the cytosol. D-Glyceraldehyde-3-phosphate:NAD+ oxidoreductase(phosphorylating) (EC 1.2.1.12, 1.2.1.59), encoded by 1624_._26_._peg_._735.
- ATP + 3-Phosphoglycerate <=> ADP + 1,3-Bisphospho-D-glycerate in the cytosol. ATP:3-phospho-D-glycerate 1-phosphotransferase (EC 2.7.2.3), encoded by 1624_._26_._peg_._736.
- H+ + 1,3-Bisphospho-D-glycerate <=> DPG in the cytosol. 3-phospho-D-glycerate 1,2-phosphomutase (EC 5.4.2.1, 5.4.2.4), encoded by 1624_._26_._peg_._725.
- Oxaloacetate + GTP => CO2 + GDP + Phosphoenolpyruvate in the cytosol. GTP:oxaloacetate carboxy-lyase (adding GTP;phosphoenolpyruvate-forming) (EC 4.1.1.32), encoded by 1624_._26_._peg_._257.
- NAD + L-Lactate <=> NADH + Pyruvate + H+ in the cytosol. (S)-Lactate:NAD+ oxidoreductase (EC 1.1.1.27), encoded by (1624_._26_._peg_._194 or 1624_._26_._peg_._604 or 1624_._26_._peg_._971) or (1624_._26_._peg_._194 or 1624_._26_._peg_._604 or 1624_._26_._peg_._971).
- Pyruvate + TPP + H+ => CO2 + 2-Hydroxyethyl-ThPP in the cytosol. pyruvate:thiamin diphosphate acetaldehydetransferase (decarboxylating) (EC 1.2.4.1, 2.2.1.6, 4.1.1.1), encoded by 1624_._26_._peg_._1078 or (1624_._26_._peg_._1110 and 1624_._26_._peg_._1111).
- Lipoamide + 2-Hydroxyethyl-ThPP <=> TPP + S-Acetyldihydrolipoamide in the cytosol. 2-(alpha-Hydroxyethyl)thiamine diphosphate:lipoamide (EC 1.2.4.1), encoded by 1624_._26_._peg_._1110 and 1624_._26_._peg_._1111.
- Acetyl-CoA + Dihydrolipoamide <=> CoA + S-Acetyldihydrolipoamide in the cytosol. acetyl-CoA:enzyme N6-(dihydrolipoyl)lysine S-acetyltransferase (EC 2.3.1.12), encoded by 1624_._26_._peg_._1109.
- Glyceraldehyde3-phosphate <=> Glycerone-phosphate in the cytosol. D-glyceraldehyde-3-phosphate aldose-ketose-isomerase (EC 5.3.1.1), encoded by 1624_._26_._peg_._737.
- 2 H+ + 2 Glucose-1-phosphate <=> D-Glucose + alpha-D-glucose-1,6-biphosphate in the cytosol. D-Glucose-1-phosphate:D-glucose-1-phosphate 6-phosphotransferase (EC 2.7.1.41), encoded by 1624_._26_._peg_._1215.
- D-Glucose <=> beta-D-Glucose in the cytosol. D-glucose 1-epimerase (EC 5.1.3.3), encoded by 1624_._26_._peg_._1172 or 1624_._26_._peg_._1829.
- H2O + Arbutin-6P => Quinol + beta-D-Glucose 6-phosphate in the cytosol. Arbutin 6-phosphate glucohydrolase (EC 3.2.1.86), encoded by 1624_._26_._peg_._1457 or 1624_._26_._peg_._1457.
- 2-Phospho-D-glycerate <=> 3-Phosphoglycerate in the cytosol. 2-Phospho-D-glycerate 2,3-phosphomutase (EC 5.4.2.1, 5.4.2.11, 5.4.2.12), encoded by 1624_._26_._peg_._1164 or 1624_._26_._peg_._1177 or 1624_._26_._peg_._1350 or 1624_._26_._peg_._647.
- NAD + Ethanol <=> NADH + H+ + Acetaldehyde in the cytosol. Ethanol:NAD+ oxidoreductase (EC 1.1.1.1, 1.1.1.71), encoded by (1624_._26_._peg_._1005 or 1624_._26_._peg_._940) or (1624_._26_._peg_._1005 or 1624_._26_._peg_._940).
- Glucose-1-phosphate <=> D-glucose-6-phosphate in the cytosol. alpha-D-Glucose 1-phosphate 1,6-phosphomutase (EC 5.4.2.2, 5.4.2.5), encoded by 1624_._26_._peg_._1831.